Nucleotides and nucleic acids in an organism or community that the file does not name
Subsystem of SRR9220375.asm1 (Gibbons-Lab/2021_microbiome_course_data), a genome-scale metabolic model of an organism or community that the file does not name. It holds 5 reactions and 5 genes.
The model file names no subsystems; reactions are grouped by the subsystem or pathway that their identifiers have in BiGG, VMH, KEGG or MetaCyc, so a group may be only a fragment of its pathway.

- Guanosine 3 phosphate + H2O <-> Guanosine + Phosphate in the cytosol. 3  nucleotidase  guanosine 3  phosphate (EC 3.1.3.6), encoded by k141_1073_35. Rhea 27862, 27863; KEGG R02148; MetaNetX MNXR94936.
- ATP + Deoxycytidine -> ADP + DCMP + H+ in the cytosol. Deoxycytidine kinase (EC 2.7.1.145, 2.7.1.213, 2.7.1.74), encoded by k141_770_162. Rhea 46040, 46041; KEGG R01666; MetaNetX MNXR95433.
- ATP + N2-Formyl-N1-(5-phospho-D-ribosyl)glycinamide + L-Glutamine + H2O -> ADP + 2-(Formamido)-N1-(5-phospho-D-ribosyl)acetamidine + L-Glutamate + 2 H+ + Phosphate in the cytosol. Phosphoribosylformylglycinamidine synthase (EC 6.3.5.3), encoded by k141_550_287. Rhea 17129, 17130; MetaNetX MNXR138721.
- ATP + 2-(Formamido)-N1-(5-phospho-D-ribosyl)acetamidine -> ADP + 5-amino-1-(5-phospho-D-ribosyl)imidazole + H+ + Phosphate in the cytosol. Phosphoribosylaminoimidazole synthetase (EC 6.3.3.1), encoded by k141_550_230. Rhea 23032, 23033; MetaNetX MNXR138720.
- 2 H2O + O2 + Urate -> Allantoin + CO2 + Hydrogen peroxide in the cytosol. Uricase (EC 1.7.3.3), encoded by k141_606_161. Rhea 30651, 30652; MetaNetX MNXR105159.

Genes: k141_1073_35, k141_770_162, k141_550_230, k141_550_287, k141_606_161